One subsystem of 56425.4 (emmamglass/ProbioticsAndWomensHealth), a genome-scale metabolic model of Mycobacterium bohemicum: 4 reactions and 8 genes.
The model file names no subsystems; reactions are grouped by the subsystem or pathway that their identifiers have in BiGG, VMH, KEGG or MetaCyc, so a group may be only a fragment of its pathway.
The model names genes by KEGG entries, such as rca:Rcas_0910. These are probably homologs, not this organism's own genes.

1. Succinyl-Coa:Malate Coa-Transferase, EC 2.8.3.-, 2.8.3.22
   Succinyl-CoA + L-Malate ⇌ Malyl-CoA + Succinate  (cytosol)
   Genes: rca:Rcas_0910

2. Propanoyl-Coa:Nadp+ 2-Oxidoreductase, Nucleus, EC 1.3.1.-, 1.3.1.84
   NADP + Propionyl-CoA ⇌ NADPH + H+ + Acrylyl-CoA  (cytosol)
   Genes: msd:MYSTI_03692 or pfs:PFLU_2204 or fre:Franean1_3700

3. Mesaconyl-Coa C1,C4-Coa-Mutase, EC 2.8.3.-, 5.4.1.3
   Mesaconyl-CoA ⇌ (E)-3-carboxybut-2-enoyl-CoA  (cytosol)
   Genes: mchi:AN480_08065

4. (3S)-citramalyl-CoA hydro-lyase (mesaconyl-C4-CoA-forming), EC 4.2.1.153
   (E)-3-carboxybut-2-enoyl-CoA + H2O ⇌ L-Citramalyl-CoA  (cytosol)
   Genes: mva:Mvan_0531 or sit:TM1040_3340 or bgp:BGL_1c14840

Subsystem: Carbon fixation pathways in prokaryotes